Riboflavin metabolism in an organism or community that the file does not name
Subsystem of Pseudomonas_E_yamanorum_MAG_01_testmultiplegenomes (TheMEMOLab/SalmonMicrobialGenomeAtlas_SMGA), a genome-scale metabolic model of an organism or community that the file does not name. It holds 9 reactions and 5 genes.
The model file names no subsystems; reactions are grouped by the subsystem or pathway that their identifiers have in BiGG, VMH, KEGG or MetaCyc, so a group may be only a fragment of its pathway.

- 3 H2O + GTP -> 3 H+ + Diphosphate + Formate + 2 5 Diamino 6 hydroxy 4 5 phosphoribosylamino pyrimidine in the cytosol. GTP 7 8 8 9 dihydrolase diphosphate forming (EC 3.5.4.25), encoded by Pseudomonas_E_yamanorum_MAG_01__testmultiplegenomes.RAST.CDS.1257 or Pseudomonas_E_yamanorum_MAG_01__testmultiplegenomes.RAST.CDS.1261.
- H2O + H+ + 2 5 Diamino 6 hydroxy 4 5 phosphoribosylamino pyrimidine -> Ammonium + 5-Amino-6-(5'-phosphoribosylamino)uracil in the cytosol. 2 5 Diamino 6 hydroxy 4 5 phosphoribosylamino pyrimidine 2 aminohydrolase (EC 3.5.4.26), encoded by Pseudomonas_E_yamanorum_MAG_01__testmultiplegenomes.RAST.CDS.1263.
- Nicotinamide adenine dinucleotide phosphate + 5-Amino-6-(5'-phosphoribitylamino)uracil <-> H+ + Nicotinamide adenine dinucleotide phosphate - reduced + 5-Amino-6-(5'-phosphoribosylamino)uracil in the cytosol. 5 amino 6 5 phosphoribitylaminouracil NADP plus 1 oxidoreductase (EC 1.1.1.193), encoded by Pseudomonas_E_yamanorum_MAG_01__testmultiplegenomes.RAST.CDS.1263.
- D-Ribulose 5-phosphate -> H+ + Formate + 3,4-dihydroxy-2-butanone 4-phosphate in the cytosol. D ribulose 5 phosphate formate lyase L 3 4 dihydroxybutan 2 one 4 phosphate forming (EC 4.1.99.12), encoded by Pseudomonas_E_yamanorum_MAG_01__testmultiplegenomes.RAST.CDS.1261.
- 4-(1-D-Ribitylamino)-5-aminouracil + 3,4-dihydroxy-2-butanone 4-phosphate -> 2 H2O + H+ + Phosphate + 6,7-Dimethyl-8-(1-D-ribityl)lumazine in the cytosol. 5 amino 6 D ribitylaminouracil butanedionetransferase (EC 2.5.1.78), encoded by Pseudomonas_E_yamanorum_MAG_01__testmultiplegenomes.RAST.CDS.1260.
- H+ + 2 6,7-Dimethyl-8-(1-D-ribityl)lumazine -> 4-(1-D-Ribitylamino)-5-aminouracil + Riboflavin in the cytosol. 6 7 Dimethyl 8 1 D ribityllumazine 6 7 dimethyl 8 1 D ribityllumazine 2 3 butanediyltransferase (EC 2.5.1.9), encoded by Pseudomonas_E_yamanorum_MAG_01__testmultiplegenomes.RAST.CDS.1262.
- ATP + Riboflavin -> H+ + ADP + FMN in the cytosol. ATP riboflavin 5 phosphotransferase (EC 2.7.1.26), encoded by unknown gene.
- ATP + FMN -> Diphosphate + Flavin adenine dinucleotide oxidized in the cytosol. ATP FMN adenylyltransferase (EC 2.7.7.2), encoded by unknown gene.
- H2O + H+ + 2,5-diamino-6-ribitylamino-4(3H)-pyrimidinone 5'-phosphate -> Ammonium + 5-Amino-6-(5'-phosphoribitylamino)uracil in the cytosol. 2 5 diamino 6 ribitylamino 43H pyrimidinone 5 phosphate deaminase (EC 3.5.4.-), encoded by Pseudomonas_E_yamanorum_MAG_01__testmultiplegenomes.RAST.CDS.1263.

Genes: Pseudomonas_E_yamanorum_MAG_01__testmultiplegenomes.RAST.CDS.1262, Pseudomonas_E_yamanorum_MAG_01__testmultiplegenomes.RAST.CDS.1257, Pseudomonas_E_yamanorum_MAG_01__testmultiplegenomes.RAST.CDS.1261, Pseudomonas_E_yamanorum_MAG_01__testmultiplegenomes.RAST.CDS.1263, Pseudomonas_E_yamanorum_MAG_01__testmultiplegenomes.RAST.CDS.1260